Pathway: Flagellar assembly - Lactiplantibacillus plantarum WCFS1
KEGG pathway lpl02040
Organism: Lactiplantibacillus plantarum WCFS1 (Prokaryotes > Bacteria > Bacilli > Lactiplantibacillus)
The steps and any description are KEGG's general ones. This genome's genes are matched to them by orthology.
Class: Cellular Processes > Cell motility

Genes
  lp_3209: cystine ABC transporter, substrate binding protein [K02424]
  lp_3214: cystathionine ABC transporter, substrate binding protein [K02424]
  rpoD (lp_1962): DNA-directed RNA polymerase, sigma factor 42 [K03086]
  rpoN (lp_0787): DNA-directed RNA polymerase, sigma factor 54 [K03092]
